model (nauvalrajwaa/GSMM_builder): genome-scale metabolic model of Escherichia coli str. K-12 substr. MG1655
File model.xml in the GitHub repository nauvalrajwaa/GSMM_builder.

The model has 2872 reactions, 1816 metabolites and 1654 genes. Metabolites by compartment: cytosol 965, periplasm 445, extracellular space 406.
The model file names no subsystems; reactions are grouped by the subsystem or pathway that their identifiers have in BiGG, VMH, KEGG or MetaCyc, so a group may be only a fragment of its pathway.

Subsystems (reactions, genes):
- Reactions with no subsystem: 405, 14
- Transport, Inner Membrane: 381, 330
- Transport, Outer Membrane Porin: 281, 14
- Alternate Carbon Metabolism: 216, 246
- Glycerophospholipid metabolism: 160, 27
- Cofactor and Prosthetic Group Biosynthesis: 158, 164
- Nucleotide Salvage Pathway: 150, 137
- Transport: 109, 65
- Inorganic Ion Transport and Metabolism: 92, 104
- Transport, Outer Membrane: 71, 32
- Membrane Lipid Metabolism: 57, 16
- Cell Envelope Biosynthesis: 53, 38
- Oxidative Phosphorylation: 50, 110
- Arginine and proline metabolism: 41, 42
- Murein Recycling: 38, 48
- Purine and Pyrimidine Biosynthesis: 27, 29
- Transport, extracellular: 25, 15
- Tyrosine, Tryptophan, and Phenylalanine Metabolism: 23, 26
- Glycolysis / Gluconeogenesis: 21, 40
- Nitrogen metabolism: 20, 26
- Threonine and Lysine Metabolism: 19, 27
- Valine, leucine, and isoleucine metabolism: 18, 20
- Methionine Metabolism: 18, 22
- Amino Acid Metabolism: 18, 1
- Exchange and demand reactions: 18, 0
- Glycine and Serine Metabolism: 16, 22
- Cysteine Metabolism: 16, 32
- Citric Acid Cycle: 15, 25
- Transport, solvent extrusion: 15, 9
- Murein Biosynthesis: 15, 20
- Pyruvate metabolism: 14, 29
- Histidine metabolism: 13, 11
- Pentose phosphate pathway: 13, 16
- Butanoate metabolism: 10, 5
- Alanine and Aspartate Metabolism: 9, 15
- Alternate Carbon and Nitrogen source, Amines and Polyamines Metabolism: 9, 4
- Xenobiotic tolerance: 9, 3
- Folate Metabolism: 8, 10
- Anaplerotic Reactions: 8, 10
- Metabolite Repair: 8, 2
- Aromatic Compound degradation: 7, 0
- Glutamate metabolism: 7, 14
- Aromatic Compounds Degradation, B Ketoadipate pathway: 6, 1
- Aromatic Compounds Degradation, Nicotinic acid pathway: 6, 1
- Methylglyoxal Metabolism: 6, 12
- Lysine metabolism: 6, 5
- Pyrimidine catabolism: 6, 2
- Glyoxylate Metabolism: 6, 5
- Fatty Acid Metabolism: 5, 1
- Lysine degradation: 5, 0
- Transport, ABC system: 5, 5
- Iron uptake and metabolism: 5, 4
- Amino acids and related molecules: 5, 1
- Central Metabolism: 4, 1
- PHAs Metabolism: 4, 0
- Aromatic Acid Breakdown: 4, 4
- Secondary transporters: 4, 2
- 4 hydroxyphenylacetate catabolism: 4, 0
- Starch and sucrose metabolism: 4, 2
- Alternate Carbon and Nitrogen source, D Amino acids Metabolism: 3, 1
- penicillin breakdown: 3, 4
- Fructose and mannose metabolism: 3, 2
- Fatty Acid Degradation: 3, 1
- Nucleotides: 3, 0
- Transport of unknown mechanism: 3, 0
- Phosphonate and phosphinate metabolism: 3, 1
- Phenylalanine, tyrosine and tryptophan biosynthesis: 3, 0
- Energy Metabolism: 3, 4
- Tyrosine metabolism: 3, 2
- Alternate Carbon source: 3, 4
- Cofactor and Prosthetic Group Metabolism: 3, 8
- Nucleotide Metabolism: 3, 1
- Phosphonate and phosphate metabolism: 3, 1
- PEP-dependent transporter: 3, 3
- Glycolysis: 2, 1
- Benzoate degradation: 2, 2
- Selenoamino acid metabolism: 2, 0
- TCA cycle: 2, 1
- Arabinogalactan biosynthesis: 2, 1
- Glycine, serine and threonine metabolism: 2, 1
- Glycerolipid metabolism: 2, 3
- Carbohydrates and related molecules: 2, 0
- Other Amino Acid Metabolism: 2, 4
- Sulfur metabolism: 2, 1
- ROS Detoxification: 2, 4
- Cell Envelope Biosynthesis, Cellulose Metabolism: 2, 4
- Alternate Carbon, Ascorbate and Aldarate Metabolism: 2, 1
- Phosphate and sulfur: 2, 1
- Alternate Carbon and Nitrogen source, Dipeptide Metabolism: 2, 0
- Amino acid metabolism: Valine, Leucine and Isoleucine biosynthesis: 2, 0
- Channel-type facilitator: 2, 2
- ATP-driven transport: 2, 2
- Biomass and maintenance functions: 2, 3
- Phenylalanine metabolism: 2, 1
- Pentose and glucuronate interconversions: 2, 1
- 1 2 Propanediol Catabolism: 1, 0
- Energy Production and Conversion: 1, 0
- Lipids: 1, 1
- Riboflavin metabolism: 1, 4
- aminophosphonate metabolism: 1, 0
- Coenzymes and prosthetic groups: 1, 1
- Redox Metabolism: 1, 1
- Heavy Metal Tolerance: 1, 1
- Sulfite metabolism: 1, 5
- Folate biosynthesis: 1, 0
- One carbon pool by folate: 1, 0
- Fatty acid activation: 1, 0
- Fatty acid synthesis: 1, 1
- Methane metabolism: 1, 3
- Membrane bioenergetics: 1, 1
- Galactose metabolism: 1, 1
- Vitamin B12 and protoheme metabolism: 1, 0
- Glyoxylate and dicarboxylate metabolism: 1, 1
- Glutathione metabolism: 1, 1
- Carbohydrate Metabolism: 1, 1
- Phenylacetyl-CoA pathway: 1, 0
- Nitrite metabolism: 1, 1
- Diffusion: 1, 0
- Cysteine and methionine metabolism: 1, 0
- Alanine, aspartate and glutamate metabolism: 1, 0
- Lipid Metabolism: 1, 1
- Other: 1, 0
- NO3 transport: 1, 1
- Valine, leucine and isoleucine degradation: 1, 0
- Aromatic Compounds Degradation, Homogentisate pathway: 1, 0
- Propanoate metabolism: 1, 0
- Purine metabolism (De novo): 1, 0
- Translation: 1, 1
- superoxide radicals degradation: 1, 1
- Pyrimidine metabolism: 1, 0
- Thiamine metabolism: 1, 0
- Tryptophan metabolism: 1, 1
- Aminosugar metabolism: 1, 1
- Nucleotides and nucleic acids: 1, 0

Biomass reaction Biomass reaction: 0.000223 10-Formyltetrahydrofolate + 0.513689 L-Alanine + 0.000223 S-Adenosyl-L-methionine + 0.295792 L-Arginine + 0.241055 L-Asparagine + 0.241055 L-Aspartate + 54.1248 ATP + 0.005205 Calcium + 0.005205 Chloride + 0.000576 Coenzyme A + 0.0001 Co2+ + 0.133508 CTP + 0.000709 Copper + 0.09158 L-Cysteine + 0.026166 DATP + 0.027017 DCTP + 0.027017 DGTP + 0.026166 DTTP + 0.000223 Flavin adenine dinucleotide oxidized + 0.006715 Fe2+ + 0.007808 Iron (Fe3+) + 0.26316 L-Glutamine + 0.26316 L-Glutamate + 0.612638 Glycine + 0.215096 GTP + 48.6015 H2O + 0.094738 L-Histidine + 0.290529 L-Isoleucine + 0.195193 Potassium + 0.450531 L-Leucine + 0.343161 L-Lysine + 0.153686 L-Methionine + 0.008675 Magnesium + 0.000223 5,10-Methylenetetrahydrofolate + 0.000691 Manganese + 0.0001 Menaquinol 8 + 0.001831 Nicotinamide adenine dinucleotide + 0.000447 Nicotinamide adenine dinucleotide phosphate + 0.185265 L-Phenylalanine + 0.221055 L-Proline + 0.000223 Pyridoxal 5'-phosphate + 0.000223 Riboflavin C17H20N4O6 + 0.215792 L-Serine + 0.004338 Sulfate + 0.000223 5,6,7,8-Tetrahydrofolate + 0.000223 Thiamine diphosphate + 0.253687 L-Threonine + 0.056843 L-Tryptophan + 0.137896 L-Tyrosine + 0.1 Undecaprenyl-diphospho-N-acetylmuramoyl-(N-acetylglucosamine)-L-ala-D-glu-meso-2,6-diaminopimeloyl-D-ala-D-ala + 0.144104 UTP + 0.423162 L-Valine + 0.000341 Zinc => 53.95 ADP + 53.95 H+ + 53.9457 Phosphate + 0.773903 Diphosphate